Mergem of iBsu1103 translated to bigg (mergem v1.1.0) (felipeg210303/GEMcompare): Reactions with no subsystem (part 1 of 9)
Organism: an organism or community that the file does not name
1681 reactions and 1108 genes.

reaction | equation | compartment | EC | gene rule | PMID
EX_cpd02274_b | Methyl beta-D-galactoside ⇌ | extracellular | - | - | -
EX_gullac_b: EX cpd00765 b | L-Gulono-1,4-lactone_C6H10O6 ⇌ | extracellular | - | - | -
EX_pheme_b: EX cpd00028 b | Heme_C34H30FeN4O4 ⇌ | extracellular | - | - | -
EX_urea_b: EX cpd00073 b | Urea_CH4N2O ⇌ | extracellular | - | - | -
EX_3amba_b: EX cpd11599 b | 3-aminobutanoic acid ⇌ | extracellular | - | - | -
EX_thm_b: EX cpd00305 b | Thiamin_C12H17N4OS ⇌ | extracellular | - | - | -
EX_all__D_b: EX cpd01055 b | D-Allose_C6H12O6 ⇌ | extracellular | - | - | -
EX_sbt__D_b: EX cpd00588 b | D-Sorbitol_C6H14O6 ⇌ | extracellular | - | - | -
EX_2doxg6p_b: EX cpd03805 b | 2-Deoxy-D-glucose 6-phosphate ⇌ | extracellular | - | - | -
EX_hxan_b: EX cpd00226 b | Hypoxanthine_C5H4N4O ⇌ | extracellular | - | - | -
EX_malt_b: EX cpd00179 b | Maltose_C12H22O11 ⇌ | extracellular | - | - | -
EX_prpnte_b: EX cpd00141 b | Propanoate_C3H5O2 ⇌ | extracellular | - | - | -
EX_pser__D_b: EX cpd01665 b | D-O-Phosphoserine_C3H7NO6P ⇌ | extracellular | - | - | -
EX_dtmp_b: EX cpd00298 b | dTMP_C10H14N2O8P ⇌ | extracellular | - | - | -
EX_fuc__L_b: EX cpd00751 b | 6-Deoxy-L-galactose_C6H12O5 ⇌ | extracellular | - | - | -
EX_cpd05240_b | Amygdalin ⇌ | extracellular | - | - | -
EX_btd_RR_b: EX cpd01947 b | (R,R)-Butane-2,3-diol_C4H10O2 ⇌ | extracellular | - | - | -
EX_h2o_b: EX cpd00001 b | H2O_H2O ⇌ | extracellular | - | - | -
EX_ala_L_glu__L_b: EX cpd11586 b | ala-L-glu-L_C8H13N2O5 ⇌ | extracellular | - | - | -
EX_cro4_b: EX cpd11595 b | chromate_H2O4Cr ⇌ | extracellular | - | - | -
EX_arab__D_b: EX cpd00185 b | D-Arabinose_C5H10O5 ⇌ | extracellular | - | - | -
EX_g6p_b: EX cpd00079 b | D-Glucose 6-phosphate ⇌ | extracellular | - | - | -
EX_gam_b: EX cpd00276 b | D-Glucosamine_C6H14NO5 ⇌ | extracellular | - | - | -
EX_gly_pro__L_b: EX cpd11588 b | gly-pro-L_C7H12N2O3 ⇌ | extracellular | - | - | -
EX_ser__D_b: EX cpd00550 b | D-Serine_C3H7NO3 ⇌ | extracellular | - | - | -
EX_pnto__R_b: EX cpd00644 b | Pantothenate_C9H16NO5 ⇌ | extracellular | - | - | -
EX_cpd02241_b | D-Mannosamine ⇌ | extracellular | - | - | -
EX_mops_b: EX cpd11575 b | MOPS_C7H14NO4S ⇌ | extracellular | - | - | -
EX_arbt_b: EX cpd03696 b | Arbutin_C12H16O7 ⇌ | extracellular | - | - | -
EX_cytd_b: EX cpd00367 b | Cytidine_C9H13N3O5 ⇌ | extracellular | - | - | -
EX_drib_b: EX cpd01242 b | Deoxyribose_C5H10O4 ⇌ | extracellular | - | - | -
EX_glu__L_b: EX cpd00023 b | L-Glutamate_C5H8NO4 ⇌ | extracellular | - | - | -
EX_lanth_b: EX cpd11577 b | Lanthionine_C6H10N2O4S ⇌ | extracellular | - | - | -
EX_rib__D_b: EX cpd00105 b | D-Ribose_C5H10O5 ⇌ | extracellular | - | - | -
EX_ura_b: EX cpd00092 b | Uracil_C4H4N2O2 ⇌ | extracellular | - | - | -
EX_amp_b: EX cpd00018 b | AMP_C10H13N5O7P ⇌ | extracellular | - | - | -
EX_2hymeph_b: EX cpd01553 b | Salicyl alcohol ⇌ | extracellular | - | - | -
EX_eths_b: EX cpd11579 b | ethanesulfonate_C2H5O3S ⇌ | extracellular | - | - | -
EX_sucr_b: EX cpd00076 b | Sucrose_C12H22O11 ⇌ | extracellular | - | - | -
EX_3amp_b: EX cpd00988 b | 3'-AMP_C10H13N5O7P ⇌ | extracellular | - | - | -
EX_hqn_b: EX cpd00415 b | p-Benzenediol_C6H6O2 ⇌ | extracellular | - | - | -
EX_sbt__L_b: EX cpd01187 b | L-Glucitol_C6H14O6 ⇌ | extracellular | - | - | -
EX_asp__L_b: EX cpd00041 b | L-Aspartate_C4H6NO4 ⇌ | extracellular | - | - | -
EX_xtsn_b: EX cpd01217 b | Xanthosine_C10H12N4O6 ⇌ | extracellular | - | - | -
EX_gal_b: EX cpd00108 b | D-Galactose_C6H12O6 ⇌ | extracellular | - | - | -
EX_orn__L_b: EX cpd00064 b | L-Ornithine_C5H13N2O2 ⇌ | extracellular | - | - | -
EX_g1p_b: EX cpd00089 b | D-Glucose 1-phosphate ⇌ | extracellular | - | - | -
EX_melib_b: EX cpd03198 b | Melibiose_C12H22O11 ⇌ | extracellular | - | - | -
EX_pi_b: EX cpd00009 b | Orthophosphate_HO4P ⇌ | extracellular | - | - | -
EX_citr__L_b: EX cpd00274 b | L-Citrulline_C6H13N3O3 ⇌ | extracellular | - | - | -
EX_glyc_b: EX cpd00100 b | Glycerol_C3H8O3 ⇌ | extracellular | - | - | -
EX_galt_b: EX cpd01171 b | Galactitol_C6H14O6 ⇌ | extracellular | - | - | -
EX_5mtr_b: EX cpd01981 b | 5-Methylthio-D-ribose_C6H12O4S ⇌ | extracellular | - | - | -
EX_met__D_b: EX cpd00637 b | D-Methionine_C5H11NO2S ⇌ | extracellular | - | - | -
EX_ala__L_b: EX cpd00035 b | L-Alanine_C3H7NO2 ⇌ | extracellular | - | - | -
EX_fe2_b: EX cpd10515 b | Fe2+_Fe ⇌ | extracellular | - | - | -
EX_etham_b: EX cpd00162 b | Ethanolamine_C2H8NO ⇌ | extracellular | - | - | -
EX_mn2_b: EX cpd00030 b | Manganese_Mn ⇌ | extracellular | - | - | -
EX_gsn_b: EX cpd00311 b | Guanosine_C10H13N5O5 ⇌ | extracellular | - | - | -
EX_ppi_b: EX cpd00012 b | Pyrophosphate_H2O7P2 ⇌ | extracellular | - | - | -
EX_man_b: EX cpd00138 b | D-Mannose_C6H12O6 ⇌ | extracellular | - | - | -
EX_his__L_b: EX cpd00119 b | L-Histidine_C6H9N3O2 ⇌ | extracellular | - | - | -
EX_ser__L_b: EX cpd00054 b | L-Serine_C3H7NO3 ⇌ | extracellular | - | - | -
EX_cit_b: EX cpd00137 b | Citrate_C6H5O7 ⇌ | extracellular | - | - | -
EX_mnl_b: EX cpd00314 b | Mannitol_C6H14O6 ⇌ | extracellular | - | - | -
EX_h_b: EX cpd00067 b | H+_H ⇌ | extracellular | - | - | -
EX_peamn_b: EX cpd03161 b | Phenethylamine_C8H12N ⇌ | extracellular | - | - | -
EX_aso3_b: EX cpd04098 b | Arsenite_H3O3As ⇌ | extracellular | - | - | -
EX_cys__L_b: EX cpd00084 b | L-Cysteine_C3H7NO2S ⇌ | extracellular | - | - | -
EX_raffin_b: EX cpd00382 b | Raffinose_C18H32O16 ⇌ | extracellular | - | - | -
EX_4abut_b: EX cpd00281 b | 4-Aminobutanoate_C4H9NO2 ⇌ | extracellular | - | - | -
EX_glcr_b: EX cpd00609 b | D-Glucarate_C6H8O8 ⇌ | extracellular | - | - | -
EX_gmp_b: EX cpd00126 b | GMP_C10H13N5O8P ⇌ | extracellular | - | - | -
EX_xyl__D_b: EX cpd00154 b | D-Xylose_C5H10O5 ⇌ | extracellular | - | - | -
EX_feoxam_b: EX cpd04761 b | Ferroxamine_C25H46FeN6O8 ⇌ | extracellular | - | - | -
EX_pro__L_b: EX cpd00129 b | L-Proline_C5H8NO2 ⇌ | extracellular | - | - | -
EX_djenk_b: EX cpd05190 b | L-Djenkolic acid ⇌ | extracellular | - | - | -
EX_4tmeabutn_b: EX cpd00870 b | 4-Trimethylammoniobutanoate_C7H15NO2 ⇌ | extracellular | - | - | -
EX_6pgc_b: EX cpd00284 b | 6-Phospho-D-gluconate_C6H11O10P ⇌ | extracellular | - | - | -
EX_cpd11597_b | ARSENOBETAINE ⇌ | extracellular | - | - | -
EX_gly_b: EX cpd00033 b | Glycine_C2H5NO2 ⇌ | extracellular | - | - | -
EX_cu2_b: EX cpd00058 b | Copper2_Cu ⇌ | extracellular | - | - | -
EX_cpd15471_b | gamma-butyrobetaine_C7H15NO2 ⇌ | extracellular | - | - | -
EX_pacald_b: EX cpd00464 b | Phenylacetaldehyde_C8H8O ⇌ | extracellular | - | - | -
EX_cd2_b: EX cpd01012 b | Cadmium_Cd ⇌ | extracellular | - | - | -
EX_mso3_b: EX cpd08023 b | Methanesulfonic acid ⇌ | extracellular | - | - | -
EX_3cmp_b: EX cpd03454 b | 3'-CMP_C9H13N3O8P ⇌ | extracellular | - | - | -
EX_arg__L_b: EX cpd00051 b | L-Arginine_C6H15N4O2 ⇌ | extracellular | - | - | -
EX_pppi_b: EX cpd00421 b | Triphosphate_HO10P3 ⇌ | extracellular | - | - | -
EX_mobd_b: EX cpd11574 b | Molybdate_H2MoO4 ⇌ | extracellular | - | - | -
EX_inost_b: EX cpd00121 b | myo-Inositol_C6H12O6 ⇌ | extracellular | - | - | -
EX_tartr__M_b: EX cpd00432 b | meso-Tartaric acid ⇌ | extracellular | - | - | -
EX_hg2_b: EX cpd00531 b | Hg2+_Hg ⇌ | extracellular | - | - | -
EX_3pg_b: EX cpd00169 b | 3-Phospho-D-glycerate_C3H5O7P ⇌ | extracellular | - | - | -
EX_mal__D_b: EX cpd00386 b | (R)-Malate_C4H4O5 ⇌ | extracellular | - | - | -
EX_lipoate_b: EX cpd00541 b | Lipoate_C8H13O2S2 ⇌ | extracellular | - | - | -
EX_isetac_b: EX cpd03048 b | 2-Hydroxyethanesulfonate_C2H5O4S ⇌ | extracellular | - | - | -
EX_cpd08306_b | Butyro-betaine ⇌ | extracellular | - | - | -
EX_asn__L_b: EX cpd00132 b | L-Asparagine_C4H8N2O3 ⇌ | extracellular | - | - | -
EX_f6p_b: EX cpd00072 b | D-Fructose 6-phosphate ⇌ | extracellular | - | - | -
EX_pep_b: EX cpd00061 b | Phosphoenolpyruvate_C3H3O6P ⇌ | extracellular | - | - | -
EX_cpd11416_b | Biomass ⇌ | extracellular | - | - | -
EX_cpd11584_b | Ala-His ⇌ | extracellular | - | - | -
EX_cpd03884_b | D-Psicose ⇌ | extracellular | - | - | -
EX_pala_b: EX cpd01200 b | Palatinose_C12H22O11 ⇌ | extracellular | - | - | -
EX_galctr__D_b: EX cpd00652 b | D-Galactarate_C6H8O8 ⇌ | extracellular | - | - | -
EX_gua_b: EX cpd00207 b | Guanine_C5H5N5O ⇌ | extracellular | - | - | -
EX_salcn_b: EX cpd01030 b | Salicin_C13H18O7 ⇌ | extracellular | - | - | -
EX_cellb_b: EX cpd00158 b | Cellobiose_C12H22O11 ⇌ | extracellular | - | - | -
EX_nac_b: EX cpd00218 b | Nicotinate_C6H4NO2 ⇌ | extracellular | - | - | -
EX_adn_b: EX cpd00182 b | Adenosine_C10H13N5O4 ⇌ | extracellular | - | - | -
EX_23camp_b: EX cpd01570 b | 2',3'-Cyclic AMP ⇌ | extracellular | - | - | -
EX_gly_glu__L_b: EX cpd11592 b | gly-glu-L_C7H11N2O5 ⇌ | extracellular | - | - | -
EX_Lcystin_b: EX cpd00381 b | L-Cystine_C6H12N2O4S2 ⇌ | extracellular | - | - | -
EX_for_b: EX cpd00047 b | Formate_CHO2 ⇌ | extracellular | - | - | -
EX_pyr_b: EX cpd00020 b | Pyruvate_C3H3O3 ⇌ | extracellular | - | - | -
EX_gly_asn__L_b: EX cpd11581 b | gly-asn-L_C6H11N3O4 ⇌ | extracellular | - | - | -
EX_fe3_b: EX cpd10516 b | Fe3+_Fe ⇌ | extracellular | - | - | -
EX_alltn_b: EX cpd01092 b | (S)(+)-Allantoin_C4H6N4O3 ⇌ | extracellular | - | - | -
EX_fol_b: EX cpd00393 b | Folate_C19H17N7O6 ⇌ | extracellular | - | - | -
EX_no3_b: EX cpd00209 b | Nitrate_NO3 ⇌ | extracellular | - | - | -
EX_gln__L_b: EX cpd00053 b | L-Glutamine_C5H10N2O3 ⇌ | extracellular | - | - | -
EX_acmana_b: EX cpd00492 b | N-Acetyl-D-mannosamine_C8H15NO6 ⇌ | extracellular | - | - | -
EX_2pglyc_b: EX cpd00727 b | 2-Phosphoglycolate_C2H3O6P ⇌ | extracellular | - | - | -
EX_Lcyst_b: EX cpd00395 b | L-Cysteate_C3H6NO5S ⇌ | extracellular | - | - | -
EX_rmn_b: EX cpd00396 b | L-Rhamnose_C6H12O5 ⇌ | extracellular | - | - | -
EX_btn_b: EX cpd00104 b | Biotin_C10H15N2O3S ⇌ | extracellular | - | - | -
EX_ribflv_b: EX cpd00220 b | Riboflavin_C17H20N4O6 ⇌ | extracellular | - | - | -
EX_thmmp_b: EX cpd00793 b | Thiamin monophosphate ⇌ | extracellular | - | - | -
EX_ump_b: EX cpd00091 b | UMP_C9H12N2O9P ⇌ | extracellular | - | - | -
EX_uri_b: EX cpd00249 b | Uridine_C9H12N2O6 ⇌ | extracellular | - | - | -
EX_amp2p_b: EX cpd00700 b | Adenosine 2'-phosphate ⇌ | extracellular | - | - | -
EX_glcglyc_b: EX cpd08376 b | 2-(beta-D-Glucosyl)-sn-glycerol_C9H18O8 ⇌ | extracellular | - | - | -
EX_met_L_ala__L_b: EX cpd11590 b | met-L-ala-L_C8H15N2O3S ⇌ | extracellular | - | - | -
EX_na1_b: EX cpd00971 b | Sodium_Na ⇌ | extracellular | - | - | -
EX_cpd01939_b | Uridine 2'-phosphate ⇌ | extracellular | - | - | -
EX_ile__L_b: EX cpd00322 b | L-Isoleucine_C6H13NO2 ⇌ | extracellular | - | - | -
EX_man1p_b: EX cpd00485 b | D-Mannose 1-phosphate ⇌ | extracellular | - | - | -
EX_ala_B_b: EX cpd00085 b | beta-Alanine_C3H7NO2 ⇌ | extracellular | - | - | -
EX_tyr__L_b: EX cpd00069 b | L-Tyrosine_C9H11NO3 ⇌ | extracellular | - | - | -
EX_thymd_b: EX cpd00184 b | Thymidine_C10H14N2O5 ⇌ | extracellular | - | - | -
EX_dextrin_b: EX cpd11594 b | Dextrin_C36H62O31 ⇌ | extracellular | - | - | -
EX_crn_b: EX cpd00266 b | L-Carnitine_C7H15NO3 ⇌ | extracellular | - | - | -
EX_chol_b: EX cpd00098 b | Choline_C5H14NO ⇌ | extracellular | - | - | -
EX_dcyt_b: EX cpd00654 b | Deoxycytidine_C9H13N3O4 ⇌ | extracellular | - | - | -
EX_cbl2_b: EX cpd00423 b | Cob(II)alamin_C62H89CoN13O14P ⇌ | extracellular | - | - | -
EX_ca2_b: EX cpd00063 b | Calcium_Ca ⇌ | extracellular | - | - | -
EX_cmp_b: EX cpd00046 b | CMP_C9H13N3O8P ⇌ | extracellular | - | - | -
EX_23cump_b: EX cpd01572 b | 2',3'-Cyclic UMP ⇌ | extracellular | - | - | -
EX_glc__D_b: EX cpd00027 b | D-Glucose_C6H12O6 ⇌ | extracellular | - | - | -
EX_man6p_b: EX cpd00235 b | D-Mannose 6-phosphate ⇌ | extracellular | - | - | -
EX_gly_asp__L_b: EX cpd11589 b | gly-asp-L_C6H9N2O5 ⇌ | extracellular | - | - | -
EX_glcur_b: EX cpd00164 b | D-Glucuronate_C6H9O7 ⇌ | extracellular | - | - | -
EX_fum_b: EX cpd00106 b | Fumarate_C4H2O4 ⇌ | extracellular | - | - | -
EX_lac__L_b: EX cpd00159 b | (S)-Lactate_C3H5O3 ⇌ | extracellular | - | - | -
EX_met__L_b: EX cpd00060 b | L-Methionine_C5H11NO2S ⇌ | extracellular | - | - | -
EX_so4_b: EX cpd00048 b | Sulfate_O4S ⇌ | extracellular | - | - | -
EX_succ_b: EX cpd00036 b | Succinate_C4H4O4 ⇌ | extracellular | - | - | -
EX_ala__D_b: EX cpd00117 b | D-Alanine_C3H7NO2 ⇌ | extracellular | - | - | -
EX_fru_B_b: EX cpd00082 b | D-Fructose_C6H12O6 ⇌ | extracellular | - | - | -
EX_thiog_b: EX cpd01415 b | Thioglycolate_C2H3O2S ⇌ | extracellular | - | - | -
EX_malttr_b: EX cpd01262 b | Maltotriose_C18H32O16 ⇌ | extracellular | - | - | -
EX_acac_b: EX cpd00142 b | Acetoacetate_C4H5O3 ⇌ | extracellular | - | - | -
EX_tmp_b: EX cpd01622 b | Trimetaphosphate_O9P3 ⇌ | extracellular | - | - | -
EX_fecrm_b: EX cpd03724 b | Ferrichrome_C27H45FeN9O12 ⇌ | extracellular | - | - | -
EX_cpd03424_b | Vitamin B12 ⇌ | extracellular | - | - | -
EX_glu__D_b: EX cpd00186 b | D-Glutamate_C5H8NO4 ⇌ | extracellular | - | - | -
EX_ac_b: EX cpd00029 b | Acetate_C2H3O2 ⇌ | extracellular | - | - | -
EX_val__L_b: EX cpd00156 b | L-Valine_C5H11NO2 ⇌ | extracellular | - | - | -
EX_glx_b: EX cpd00040 b | Glyoxylate_C2HO3 ⇌ | extracellular | - | - | -
EX_2ddglcn_b: EX cpd00176 b | 2-Dehydro-3-deoxy-D-gluconate_C6H9O6 ⇌ | extracellular | - | - | -
EX_pur_b: EX cpd01132 b | Puromycin_C22H30N7O5 ⇌ | extracellular | - | - | -
EX_thr__L_b: EX cpd00161 b | L-Threonine_C4H9NO3 ⇌ | extracellular | - | - | -
EX_no2_b: EX cpd00075 b | Nitrite_NO2 ⇌ | extracellular | - | - | -
EX_nh4_b: EX cpd00013 b | NH3_H4N ⇌ | extracellular | - | - | -
EX_trp__L_b: EX cpd00065 b | L-Tryptophan_C11H12N2O2 ⇌ | extracellular | - | - | -
EX_akg_b: EX cpd00024 b | 2-Oxoglutarate_C5H4O5 ⇌ | extracellular | - | - | -
EX_acnam_b: EX cpd00232 b | N-Acetylneuraminate_C11H18NO9 ⇌ | extracellular | - | - | -
EX_xan_b: EX cpd00309 b | Xanthine_C5H4N4O2 ⇌ | extracellular | - | - | -
EX_lys__L_b: EX cpd00039 b | L-Lysine_C6H15N2O2 ⇌ | extracellular | - | - | -
EX_cpd05158_b | Gentiobiose ⇌ | extracellular | - | - | -
EX_csn_b: EX cpd00307 b | Cytosine_C4H5N3O ⇌ | extracellular | - | - | -
EX_ni2_b: EX cpd00244 b | Nickel_Ni ⇌ | extracellular | - | - | -
EX_ethamp_b: EX cpd00285 b | Ethanolamine phosphate ⇌ | extracellular | - | - | -
EX_gly_met__L_b: EX cpd11591 b | Gly-Met_C7H14N2O3S ⇌ | extracellular | - | - | -
EX_mg2_b: EX cpd00254 b | Magnesium_Mg ⇌ | extracellular | - | - | -
EX_ala_L_Thr__L_b: EX cpd11582 b | ala-L-Thr-L_C7H14N2O4 ⇌ | extracellular | - | - | -
EX_ade_b: EX cpd00128 b | Adenine_C5H5N5 ⇌ | extracellular | - | - | -
EX_cholp_b: EX cpd00457 b | Choline phosphate ⇌ | extracellular | - | - | -
EX_dha_b: EX cpd00157 b | Glycerone_C3H6O3 ⇌ | extracellular | - | - | -
EX_HC00250_b: EX cpd00239 b | Hydrogen sulfide ⇌ | extracellular | - | - | -
EX_taur_b: EX cpd00210 b | Taurine_C2H7NO3S ⇌ | extracellular | - | - | -
EX_pser__L_b: EX cpd00738 b | phosphoserine_C3H7NO6P ⇌ | extracellular | - | - | -
EX_HC02172_b: EX cpd00034 b | Zinc_Zn ⇌ | extracellular | - | - | -
EX_gam6p_b: EX cpd00288 b | D-Glucosamine 6-phosphate ⇌ | extracellular | - | - | -
EX_cobalt2_b: EX cpd00149 b | Cobalt_Co ⇌ | extracellular | - | - | -
EX_gly_gln__L_b: EX cpd11580 b | Gly-Gln_C7H13N3O4 ⇌ | extracellular | - | - | -
EX_chor_b: EX cpd00216 b | Chorismate_C10H8O6 ⇌ | extracellular | - | - | -
EX_dad_2_b: EX cpd00438 b | Deoxyadenosine_C10H13N5O3 ⇌ | extracellular | - | - | -
EX_leu__L_b: EX cpd00107 b | L-Leucine_C6H13NO2 ⇌ | extracellular | - | - | -
EX_ala_L_leu__L_b: EX cpd11583 b | Ala-Leu_C9H18N2O3 ⇌ | extracellular | - | - | -
EX_cpd01991_b | 2'-Cytidylic acid ⇌ | extracellular | - | - | -
EX_butso3_b: EX cpd11596 b | butanesulfonate_C4H9O3S ⇌ | extracellular | - | - | -
EX_cbp_b: EX cpd00146 b | Carbamoyl phosphate ⇌ | extracellular | - | - | -
EX_o2_b: EX cpd00007 b | Oxygen_O2 ⇌ | extracellular | - | - | -
EX_abt_b: EX cpd00417 b | L-Arabitol_C5H12O5 ⇌ | extracellular | - | - | -
EX_3ump_b: EX cpd00989 b | 3'-UMP_C9H12N2O9P ⇌ | extracellular | - | - | -
EX_co2_b: EX cpd00011 b | CO2_CO2 ⇌ | extracellular | - | - | -
EX_srb__L_b: EX cpd00212 b | L-Sorbose_C6H12O6 ⇌ | extracellular | - | - | -
EX_23ccmp_b: EX cpd01571 b | 2',3'-Cyclic CMP ⇌ | extracellular | - | - | -
EX_urate_b: EX cpd00300 b | Urate_C5H4N4O3 ⇌ | extracellular | - | - | -
EX_sulfac_b: EX cpd09878 b | Sulfoacetate_C2H2O5S ⇌ | extracellular | - | - | -
EX_L_alagly_b: EX cpd11585 b | L-alanylglycine_C5H10N2O3 ⇌ | extracellular | - | - | -
EX_arsni_b: EX cpd01048 b | Arsenic acid ⇌ | extracellular | - | - | -
EX_k_b: EX cpd00205 b | Potassium_K ⇌ | extracellular | - | - | -
EX_galur_b: EX cpd00280 b | D-Galacturonate_C6H9O7 ⇌ | extracellular | - | - | -
EX_lcts_b: EX cpd00208 b | Lactose_C12H22O11 ⇌ | extracellular | - | - | -
EX_cpd08305_b | crotonobetaine ⇌ | extracellular | - | - | -
EX_glyc3p_b: EX cpd00080 b | sn-Glycerol 3-phosphate ⇌ | extracellular | - | - | -
EX_2pg_b: EX cpd00482 b | 2-Phospho-D-glycerate_C3H5O7P ⇌ | extracellular | - | - | -
EX_glyb_b: EX cpd00540 b | Betaine_C5H11NO2 ⇌ | extracellular | - | - | -
EX_cpd11598_b | Antimonite_Sb ⇌ | extracellular | - | - | -
EX_thrp_b: EX cpd08928 b | L-Threonine O-3-phosphate ⇌ | extracellular | - | - | -
EX_etoh_b: EX cpd00363 b | Ethanol_C2H6O ⇌ | extracellular | - | - | -
EX_5oxpro_b: EX cpd01293 b | 5-Oxoproline_C5H6NO3 ⇌ | extracellular | - | - | -
EX_glyclt_b: EX cpd00139 b | Glycolate_C2H3O3 ⇌ | extracellular | - | - | -
EX_glycogen_b: EX cpd00155 b | Glycogen_C30H52O26 ⇌ | extracellular | - | - | -
EX_ala_L_asp__L_b: EX cpd11593 b | ala-L-asp-L_C7H11N2O5 ⇌ | extracellular | - | - | -
EX_glcn_b: EX cpd00222 b | D-Gluconic acid ⇌ | extracellular | - | - | -
EX_tre_b: EX cpd00794 b | alpha,alpha-Trehalose_C12H22O11 ⇌ | extracellular | - | - | -
EX_mal__L_b: EX cpd00130 b | (S)-Malate_C4H4O5 ⇌ | extracellular | - | - | -
EX_acgam_b: EX cpd00122 b | N-Acetyl-D-glucosamine_C8H15NO6 ⇌ | extracellular | - | - | -
EX_cpd00224_b | L-Arabinose ⇌ | extracellular | - | - | -
EX_argp_b: EX cpd03535 b | L-Arginine phosphate ⇌ | extracellular | - | - | -
EX_prolb_b: EX cpd07061 b | Stachydrine_C7H13NO2 ⇌ | extracellular | - | - | -
EX_3gmp_b: EX cpd03701 b | Guanosine 3'-phosphate ⇌ | extracellular | - | - | -
EX_ectoine_b: EX cpd03727 b | Ectoine_C6H10N2O2 ⇌ | extracellular | - | - | -
EX_ins_b: EX cpd00246 b | Inosine_C10H12N4O5 ⇌ | extracellular | - | - | -
EX_cpd04097_b | Pb ⇌ | extracellular | - | - | -
EX_cgly_b: EX cpd01017 b | Cys-Gly_C5H10N2O3S ⇌ | extracellular | - | - | -
EX_chols_b: EX cpd00681 b | Choline sulfate ⇌ | extracellular | - | - | -
EX_ala_L_gln__L_b: EX cpd11587 b | Ala-Gln_C8H15N3O4 ⇌ | extracellular | - | - | -
EX_mbdg_b: EX cpd15585 b | beta-Methylglucoside_C7H14O6 ⇌ | extracellular | - | - | -
EX_hexs_b: EX cpd11578 b | hexanesulfonate_C6H13O3S ⇌ | extracellular | - | - | -
nh4tpp: Ammonia transport via diffusion | NH3_H4N [extracellular] ⇌ NH3_H4N [cytosol] | several | - | peg.3658 | -
R_ILEDHr_1: L-Isoleucine:NAD+ oxidoreductase(deaminating) | NADH_C21H27N7O14P2 + NH3_H4N + H+_H + (S)-3-Methyl-2-oxopentanoic acid → H2O_H2O + NAD+_C21H26N7O14P2 + L-Isoleucine_C6H13NO2 | cytosol | 1.4.1.9 | peg.2412 | -
PRFGS_c: 5'-Phosphoribosylformylglycinamide:L-glutamine amido-ligase | H2O_H2O + ATP_C10H13N5O13P3 + L-Glutamine_C5H10N2O3 + 5'-Phosphoribosyl-N-formylglycinamide_C8H14N2O9P → ADP_C10H13N5O10P2 + Orthophosphate_HO4P + L-Glutamate_C5H8NO4 + H+_H + 2-(Formamido)-N1-(5'-phosphoribosyl)acetamidine_C8H16N3O8P | cytosol | 6.3.5.3 | peg.647 and peg.648 and peg.649 | -
ACKrh: ATP:acetate phosphotransferase | ATP_C10H13N5O13P3 + Acetate_C2H3O2 + H+_H ⇌ ADP_C10H13N5O10P2 + Acetyl phosphate | cytosol | 2.7.2.1 | peg.2950 | -
R_PTAr: Acetyl-CoA:orthophosphate acetyltransferase | Orthophosphate_HO4P + Acetyl-CoA_C23H35N7O17P3S + H+_H ⇌ CoA_C21H33N7O16P3S + Acetyl phosphate | cytosol | 2.3.1.8 | peg.3772 | -
ACYP_3: Acetyl phosphate phosphohydrolase | H2O_H2O + Acetyl phosphate → Orthophosphate_HO4P + Acetate_C2H3O2 + 2 H+_H | cytosol | 3.6.1.7 | peg.764 | -
R_ACS: Acetate:CoA ligase (AMP-forming) | ATP_C10H13N5O13P3 + CoA_C21H33N7O16P3S + Acetate_C2H3O2 + H+_H → Pyrophosphate_H2O7P2 + AMP_C10H13N5O7P + Acetyl-CoA_C23H35N7O17P3S | cytosol | 6.2.1.1 | peg.2959 or peg.2971 | -
g1pact: Acetyl-CoA:D-glucosamine-1-phosphate N-acetyltransferase | Acetyl-CoA_C23H35N7O17P3S + alpha-D-Glucosamine 1-phosphate → CoA_C21H33N7O16P3S + H+_H + N-Acetyl-D-glucosamine 1-phosphate | cytosol | 2.3.1.157 | peg.50 | -
UAGDP_1: UTP:N-acetyl-alpha-D-glucosamine-1-phosphate uridylyltransferase | UTP_C9H12N2O15P3 + N-Acetyl-D-glucosamine 1-phosphate ⇌ Pyrophosphate_H2O7P2 + UDP-N-acetyl-D-glucosamine_C17H25N3O17P2 | cytosol | 2.7.7.23 | peg.50 | -
g1ptt: dTTP:alpha-D-glucose-1-phosphate thymidylyltransferase | D-Glucose 1-phosphate + dTTP_C10H14N2O14P3 ⇌ Pyrophosphate_H2O7P2 + dTDP-glucose_C16H24N2O16P2 | cytosol | 2.7.7.24 | peg.3789 | -
tdpgdh_1: dTDPglucose 4,6-hydro-lyase | dTDP-glucose_C16H24N2O16P2 → H2O_H2O + dTDP-4-dehydro-6-deoxy-alpha-D-glucose_C16H22N2O15P2 | cytosol | 4.2.1.46 | peg.3788 | -
amid3: Indole-3-acetamide amidohydrolase | H2O_H2O + Indole-3-acetamide_C10H10N2O → NH3_H4N + Indole-3-acetate_C10H8NO2 | cytosol | 3.5.1.4 | peg.1359 | -
GAL: L-Glutamate:ammonia ligase (ADP-forming) | ATP_C10H13N5O13P3 + NH3_H4N + L-Glutamate_C5H8NO4 → ADP_C10H13N5O10P2 + Orthophosphate_HO4P + L-Glutamine_C5H10N2O3 + H+_H | cytosol | 6.3.1.2 | peg.1750 | -
XYLK_c: ATP:D-xylulose 5-phosphotransferase | ATP_C10H13N5O13P3 + D-Xylulose_C5H10O5 ⇌ ADP_C10H13N5O10P2 + D-Xylulose 5-phosphate | cytosol | 2.7.1.17 | peg.1765 | -
R_URIDK2r: ATP:dTMP phosphotransferase | ATP_C10H13N5O13P3 + dTMP_C10H14N2O8P ⇌ ADP_C10H13N5O10P2 + dTDP_C10H14N2O11P2 | cytosol | 2.7.4.9 | peg.28 | -
ATCM: ATP:CMP phosphotransferase | ATP_C10H13N5O13P3 + CMP_C9H13N3O8P ⇌ ADP_C10H13N5O10P2 + CDP_C9H13N3O11P2 | cytosol | 2.7.4.14 | peg.2293 | -
dgnsk_1: ATP:deoxyguanosine 5'-phosphotransferase | ATP_C10H13N5O13P3 + Deoxyguanosine_C10H13N5O4 ⇌ ADP_C10H13N5O10P2 + dGMP_C10H13N5O7P | cytosol | 2.7.1.113 | peg.14 or peg.15 | -
ATID: ATP:nucleoside-diphosphate phosphatransferase | ATP_C10H13N5O13P3 + IDP_C10H12N4O11P2 ⇌ ADP_C10H13N5O10P2 + ITP_C10H12N4O14P3 | cytosol | 2.7.4.6 | peg.2277 | -
ATPasel: ATP synthase (four protons for one ATP) | ADP_C10H13N5O10P2 [cytosol] + Orthophosphate_HO4P [cytosol] + 4 H+_H [extracellular] ⇌ H2O_H2O [cytosol] + ATP_C10H13N5O13P3 [cytosol] + 3 H+_H [cytosol] | several | 3.6.3.14 | peg.3687 and peg.3688 and peg.3689 and peg.3690 and peg.3691 and peg.3692 and peg.3693 and peg.3694 and peg.3695 | -
ppcoacm: Propanoyl-CoA:carbon-dioxide ligase (ADP-forming) | ATP_C10H13N5O13P3 + Propanoyl-CoA_C24H37N7O17P3S + HCO3-_CHO3 → ADP_C10H13N5O10P2 + Orthophosphate_HO4P + H+_H + (S)-2-Methyl-3-oxopropanoyl-CoA_C25H36N7O19P3S | cytosol | 6.4.1.3 | peg.2396 | -
R_r0408: ATP:Sedoheptulose 7-phosphate 1-phosphotransferase | ATP_C10H13N5O13P3 + Sedoheptulose 7-phosphate ⇌ ADP_C10H13N5O10P2 + D-Sedoheptulose 1,7-bisphosphate | cytosol | 2.7.1.11 | peg.2922 | -
R_r0407: Sedoheptulose 1,7-bisphosphate D-glyceraldehyde-3-phosphate-lyase | D-Sedoheptulose 1,7-bisphosphate ⇌ Glycerone phosphate + D-Erythrose 4-phosphate | cytosol | 4.1.2.13 | peg.3719 | -
FPGPL: D-Fructose 1-phosphate D-glyceraldehyde-3-phosphate-lyase | D-Fructose 1-phosphate ⇌ Glycerone phosphate + D-Glyceraldehyde_C3H6O3 | cytosol | 4.1.2.13 | peg.3719 | -
R_QULNS_1: quinolinate synthase | Glycerone phosphate + Iminoaspartate_C4H3NO4 → 2 H2O_H2O + Orthophosphate_HO4P + H+_H + Pyridine-2,3-dicarboxylate_C7H3NO4 | cytosol | 2.5.1.72 | peg.2788 | -
UAG2EMA: UDP-N-acetyl-D-glucosamine 2-epimerase | H2O_H2O + UDP-N-acetyl-D-glucosamine_C17H25N3O17P2 ⇌ UDP_C9H12N2O12P2 + N-Acetyl-D-mannosamine_C8H15NO6 | cytosol | 5.1.3.14 | peg.3572 | -
acmanat2: N-acetyl-D-mannosamine proton symport | H+_H [extracellular] + N-Acetyl-D-mannosamine_C8H15NO6 [extracellular] ⇌ H+_H [cytosol] + N-Acetyl-D-mannosamine_C8H15NO6 [cytosol] | several | - | BIOLOGIN or OPEN or PROBLEM | -
acnplys: N-Acetylneuraminate pyruvate-lyase (pyruvate-phosphorylating) | H2O_H2O + Phosphoenolpyruvate_C3H3O6P + N-Acetyl-D-mannosamine_C8H15NO6 → Orthophosphate_HO4P + H+_H + N-Acetylneuraminate_C11H18NO9 | cytosol | 2.5.1.56 | peg.3792 | -
acnamt2: N-acetylneuraminate proton symport | H+_H [extracellular] + N-Acetylneuraminate_C11H18NO9 [extracellular] ⇌ H+_H [cytosol] + N-Acetylneuraminate_C11H18NO9 [cytosol] | several | - | BIOLOGIN or OPEN or PROBLEM | -
R_CMPSASn: CTP:N-acylneuraminate cytidylyltransferase | CTP_C9H13N3O14P3 + N-Acetylneuraminate_C11H18NO9 → Pyrophosphate_H2O7P2 + CMP-N-acetylneuraminate_C20H29N4O16P | cytosol | 2.7.7.43 | peg.3790 | -
rxn08707: Heme O synthase | H2O_H2O + Heme_C34H30FeN4O4 + trans,trans-Farnesyl diphosphate ⇌ Pyrophosphate_H2O7P2 + Heme O | cytosol | 2.5.1.- | peg.1209 or peg.1490 | -
rxn10048: Heme A synthase | Oxygen_O2 + Heme O ⇌ H2O_H2O + Heme A | cytosol | - | peg.1489 | -
R_GLCabcpp: D-Glucose-ABC transport | H2O_H2O [cytosol] + ATP_C10H13N5O13P3 [cytosol] + D-Glucose_C6H12O6 [extracellular] → ADP_C10H13N5O10P2 [cytosol] + Orthophosphate_HO4P [cytosol] + D-Glucose_C6H12O6 [cytosol] + H+_H [cytosol] | several | 3.6.3.17 | (peg.3157 and peg.3158 and peg.3159 and peg.3160) or (peg.3030 and peg.3031 and peg.3032) or (peg.3261 and peg.3264 and peg.3265 and peg.3266) | -
rxn08297: diacylglycerol kinase (n-C16:0) | ATP_C10H13N5O13P3 + 1,2-Diacyl-sn-glycerol dihexadecanoyl ⇌ ADP_C10H13N5O10P2 + 1,2-dihexadecanoyl-sn-glycerol 3-phosphate | cytosol | 2.7.1.107 | peg.2534 | -
R_PFK_2: ATP:D-tagatose-6-phosphate 1-phosphotransferase | ATP_C10H13N5O13P3 + D-Tagatose 6-phosphate ⇌ ADP_C10H13N5O10P2 + D-Tagatose 1,6-bisphosphate | cytosol | 2.7.1.11 | peg.2922 or peg.1441 | -
tgbpa: D-Tagatose 1,6-bisphosphate triosephosphate lyase | D-Tagatose 1,6-bisphosphate ⇌ Glycerone phosphate + D-Glyceraldehyde 3-phosphate | cytosol | 4.1.2.40 | GROWMATCH | -
FBA: D-Fructose-1,6-bisphosphate D-glyceraldehyde-3-phosphate-lyase | D-Fructose 1,6-bisphosphate ⇌ Glycerone phosphate + D-Glyceraldehyde 3-phosphate | cytosol | 4.1.2.13 | peg.3719 | -
r0202: sn-Glycerol-3-phosphate:NAD+ 2-oxidoreductase | NAD+_C21H26N7O14P2 + sn-Glycerol 3-phosphate ⇌ NADH_C21H27N7O14P2 + H+_H + Glycerone phosphate | cytosol | 1.1.1.8 | peg.2287 | -
R_MGSAc: Glycerone-phosphate phospho-lyase | Glycerone phosphate → Orthophosphate_HO4P + H+_H + Methylglyoxal_C3H4O2 | cytosol | 4.2.3.3 | peg.2252 | -
rxn05357: Hexanoyl-[acyl-carrier protein]:oxoacyl- and enoyl-reducing and | NADPH_C21H27N7O17P3 + H+_H + trans-Hex-2-enoyl-[acp]_C17H29N2O8PRS → NADP+_C21H26N7O17P3 + Hexanoyl-[acp]_C17H31N2O8PRS | cytosol | 1.3.1.10 | peg.864 | -
rxn05350: hexanoyl-[acyl-carrier protein]:malonyl-[acyl-carrier-protein] | H+_H + Hexanoyl-[acp]_C17H31N2O8PRS + Malonyl-[acyl-carrier protein] → CO2_CO2 + 3-Oxooctanoyl-[acp]_C19H33N2O9PRS + Acyl-carrier protein | cytosol | 2.3.1.41 | (peg.1134 and peg.1135) or (peg.1017 and peg.1135) | -
R_3OAR80_m: (3R)-3-Hydroxyoctanoyl-[acyl-carrier-protein]:NADP+ oxidoreductase | NADP+_C21H26N7O17P3 + (3R)-3-Hydroxyoctanoyl-[acyl-carrier protein] ⇌ NADPH_C21H27N7O17P3 + H+_H + 3-Oxooctanoyl-[acp]_C19H33N2O9PRS | cytosol | 1.1.1.100 | peg.1593 | -
glcrt2rpp: glucarate transport in via proton symport | H+_H [extracellular] + D-Glucarate_C6H8O8 [extracellular] ⇌ H+_H [cytosol] + D-Glucarate_C6H8O8 [cytosol] | several | - | peg.249 | -
rxn07845: D-glucarate hydro-lyase | D-Glucarate_C6H8O8 → H2O_H2O + 2-Dehydro-3-deoxy-D-glucarate | cytosol | 4.2.1.40 | peg.250 | -
R_r0013: Hexosaminidase | H2O_H2O + Chitobiose_C16H28N2O11 ⇌ 2 N-Acetyl-D-glucosamine_C8H15NO6 | cytosol | 3.2.1.52 | peg.166 | -
acgam2e: N-Acyl-D-glucosamine 2-epimerase | N-Acetyl-D-glucosamine_C8H15NO6 ⇌ N-Acetyl-D-mannosamine_C8H15NO6 | cytosol | 5.1.3.8 | GROWMATCH | -
acnml: N-Acetylneuraminate pyruvate-lyase | N-Acetylneuraminate_C11H18NO9 ⇌ Pyruvate_C3H3O3 + N-Acetyl-D-mannosamine_C8H15NO6 | cytosol | 4.1.3.3 | GROWMATCH | -
R_PDHam1m: pyruvate:thiamin diphosphate acetaldehydetransferase | Pyruvate_C3H3O3 + Thiamin diphosphate + H+_H → CO2_CO2 + 2-(alpha-Hydroxyethyl)thiamine diphosphate | cytosol | 1.2.4.1 | (peg.1460 and peg.1461) or (peg.2833 and peg.2834) or peg.3608 | -
PDH_E1b_h: 2-(alpha-Hydroxyethyl)thiamine diphosphate:lipoamide | Lipoamide_C8H15NOS2 + 2-(alpha-Hydroxyethyl)thiamine diphosphate ⇌ Thiamin diphosphate + S-Acetyldihydrolipoamide_C10H19NO2S2 | cytosol | 1.2.4.1 | peg.1460 and peg.1461 | -
R_PDHe2hr: acetyl-CoA:enzyme N6-(dihydrolipoyl)lysine S-acetyltransferase | Acetyl-CoA_C23H35N7O17P3S + Dihydrolipoamide_C8H17NOS2 ⇌ CoA_C21H33N7O16P3S + S-Acetyldihydrolipoamide_C10H19NO2S2 | cytosol | 2.3.1.12 | peg.1462 | -
rxn05252: FACOAL170(ISO) | ATP_C10H13N5O13P3 + CoA_C21H33N7O16P3S + H+_H + fa11_C17H33O2 → Pyrophosphate_H2O7P2 + AMP_C10H13N5O7P + fa11coa | cytosol | 6.2.1.3 | peg.1027 or peg.2859 or peg.1829 or peg.1036 or peg.1720 or peg.417 | -
ADSL1r: N6-(1,2-Dicarboxyethyl)AMP AMP-lyase | N6-(1,2-Dicarboxyethyl)-AMP_C14H15N5O11P ⇌ AMP_C10H13N5O7P + Fumarate_C4H2O4 | cytosol | 4.3.2.2 | peg.645 | -
R_HPPK2_1: ATP:2-amino-4-hydroxy-6-hydroxymethyl-7,8-dihydropteridine | ATP_C10H13N5O13P3 + 2-Amino-4-hydroxy-6-hydroxymethyl-7,8-dihydropteridine_C7H9N5O2 ⇌ AMP_C10H13N5O7P + 2-Amino-7,8-dihydro-4-hydroxy-6-(diphosphooxymethyl)pteridine_C7H9N5O8P2 | cytosol | 2.7.6.3 | peg.79 | -
R_FOLD3m: 2-Amino-4-hydroxy-6-hydroxymethyl-7,8-dihydropteridine- | 4-Aminobenzoate_C7H6NO2 + 2-Amino-7,8-dihydro-4-hydroxy-6-(diphosphooxymethyl)pteridine_C7H9N5O8P2 → Pyrophosphate_H2O7P2 + Dihydropteroate_C14H13N6O3 | cytosol | 2.5.1.15 | peg.77 | -
dhps: 2-Amino-4-hydroxy-6-hydroxymethyl-7,8-dihydropteridine:4- | 4-Aminobenzoate_C7H6NO2 + 2-Amino-4-hydroxy-6-hydroxymethyl-7,8-dihydropteridine_C7H9N5O2 ⇌ H2O_H2O + Dihydropteroate_C14H13N6O3 | cytosol | 2.5.1.15 | peg.77 | -
R_DHFS_1: 7,8-dihydropteroate:L-glutamate ligase (ADP-forming) | ATP_C10H13N5O13P3 + L-Glutamate_C5H8NO4 + Dihydropteroate_C14H13N6O3 → ADP_C10H13N5O10P2 + Orthophosphate_HO4P + H+_H + Dihydrofolate_C19H19N7O6 | cytosol | 6.3.2.12 | peg.2811 | -
GLU5K: ATP:L-glutamate 5-phosphotransferase | ATP_C10H13N5O13P3 + L-Glutamate_C5H8NO4 + H+_H ⇌ ADP_C10H13N5O10P2 + L-Glutamyl 5-phosphate | cytosol | 2.7.2.11 | peg.1314 or peg.1851 | -
hex7: ATP:D-fructose-1-phosphate 6-phosphotransferase | ATP_C10H13N5O13P3 + D-Fructose 1-phosphate ⇌ ADP_C10H13N5O10P2 + D-Fructose 1,6-bisphosphate | cytosol | 2.7.1.56 | peg.1441 | -
GLYKm: ATP:glycerol 3-phosphotransferase | ADP_C10H13N5O10P2 + sn-Glycerol 3-phosphate → ATP_C10H13N5O13P3 + Glycerol_C3H8O3 | cytosol | 2.7.1.30 | peg.929 | -
rxn10318: stearoyl-lipoteichoic acid synthesis (n=24), unlinked, D-alanine substituted | 24 ATP_C10H13N5O13P3 + 24 D-Alanine_C3H7NO2 + Stearoyllipoteichoic acid (n=24), linked, unsubstituted → 24 Pyrophosphate_H2O7P2 + 24 AMP_C10H13N5O7P + Stearoyllipoteichoic acid (n=24), linked, D-alanine substituted | cytosol | - | peg.3558 | -
RPDPK: ATP:D-ribose-5-phosphate pyrophosphotransferase | ATP_C10H13N5O13P3 + D-Ribose 5-phosphate ⇌ AMP_C10H13N5O7P + 5-Phospho-alpha-D-ribose 1-diphosphate | cytosol | 2.7.6.1 | peg.51 | -
atamh: ATP:AMP phosphotransferase | ATP_C10H13N5O13P3 + AMP_C10H13N5O7P ⇌ 2 ADP_C10H13N5O10P2 | cytosol | 2.7.4.3 | peg.137 | -
piabc: Orthophosphate-ABC transport | H2O_H2O [cytosol] + ATP_C10H13N5O13P3 [cytosol] + Orthophosphate_HO4P [extracellular] ⇌ ADP_C10H13N5O10P2 [cytosol] + 2 Orthophosphate_HO4P [cytosol] + H+_H [cytosol] | several | - | peg.2499 and peg.2500 and peg.2501 and peg.2502 and peg.2503 | -
R_PRFGCL: 2-(Formamido)-N1-(5-phosphoribosyl)acetamidine cyclo-ligase | ATP_C10H13N5O13P3 + 2-(Formamido)-N1-(5'-phosphoribosyl)acetamidine_C8H16N3O8P ⇌ ADP_C10H13N5O10P2 + Orthophosphate_HO4P + H+_H + Aminoimidazole ribotide | cytosol | 6.3.3.1 | peg.651 | -
RBK_L1: ATP:L-ribulose 5-phosphotransferase | ATP_C10H13N5O13P3 + L-Ribulose_C5H10O5 ⇌ ADP_C10H13N5O10P2 + L-Ribulose 5-phosphate | cytosol | 2.7.1.16 | peg.2882 | -
R_HSK_1: ATP:L-homoserine O-phosphotransferase | ATP_C10H13N5O13P3 + L-Homoserine_C4H9NO3 ⇌ ADP_C10H13N5O10P2 + O-Phospho-L-homoserine_C4H9NO6P | cytosol | 2.7.1.39 | peg.3230 | -
ndpk6: ATP:nucleoside-diphosphate phosphatransferase | ATP_C10H13N5O13P3 + dUDP_C9H12N2O11P2 ⇌ ADP_C10H13N5O10P2 + dUTP_C9H12N2O14P3 | cytosol | 2.7.4.6 | peg.2277 | -
rxn08299: diacylglycerol kinase (n-C18:0) | ATP_C10H13N5O13P3 + 1,2-Diacyl-sn-glycerol dioctadecanoyl ⇌ ADP_C10H13N5O10P2 + 1,2-dioctadecanoyl-sn-glycerol 3-phosphate | cytosol | 2.7.1.107 | peg.2534 | -
DURIK1m: ATP:deoxyuridine 5'-phosphotransferase | ATP_C10H13N5O13P3 + Deoxyuridine_C9H12N2O5 ⇌ ADP_C10H13N5O10P2 + dUMP_C9H12N2O8P | cytosol | 2.7.1.21 | peg.3713 | -
rxn10255: isotetradecanoyl-Diacylglycerol kinase | ATP_C10H13N5O13P3 + 1,2-Diisotetradecanoyl-sn-glycerol ⇌ ADP_C10H13N5O10P2 + 1,2-diisotetradecanoyl-sn-glycerol 3-phosphate | cytosol | 2.7.1.107 | peg.2534 | -
suclm: Succinate:CoA ligase (ADP-forming) | ATP_C10H13N5O13P3 + CoA_C21H33N7O16P3S + Succinate_C4H4O4 ⇌ ADP_C10H13N5O10P2 + Orthophosphate_HO4P + Succinyl-CoA_C25H36N7O19P3S | cytosol | 6.2.1.5 | peg.1611 and peg.1612 | -
rxn00547: ATP:D-fructose 6-phosphotransferase | ATP_C10H13N5O13P3 + D-Fructose_C6H12O6 ⇌ ADP_C10H13N5O10P2 + D-Fructose 6-phosphate | cytosol | 2.7.1.1 | peg.586 or peg.617 | -
PCr: Pyruvate:carbon-dioxide ligase (ADP-forming) | ATP_C10H13N5O13P3 + Pyruvate_C3H3O3 + HCO3-_CHO3 ⇌ ADP_C10H13N5O10P2 + Orthophosphate_HO4P + Oxaloacetate_C4H2O5 + H+_H | cytosol | 6.4.1.1 | peg.1488 | -
PFK: ATP:D-fructose-6-phosphate 1-phosphotransferase | ATP_C10H13N5O13P3 + D-Fructose 6-phosphate ⇌ ADP_C10H13N5O10P2 + D-Fructose 1,6-bisphosphate | cytosol | 2.7.1.11 | peg.2922 | -
SHKK_1: ATP:shikimate 3-phosphotransferase | ATP_C10H13N5O13P3 + Shikimate_C7H9O5 ⇌ ADP_C10H13N5O10P2 + Shikimate 3-phosphate | cytosol | 2.7.1.71 | peg.316 | -
NDPK2m: ATP:nucleoside-diphosphate phosphatransferase | ATP_C10H13N5O13P3 + UDP_C9H12N2O12P2 ⇌ ADP_C10H13N5O10P2 + UTP_C9H12N2O15P3 | cytosol | 2.7.4.6 | peg.2277 | -
FTHFL: Formate:tetrahydrofolate ligase (ADP-forming) | ATP_C10H13N5O13P3 + Formate_CHO2 + Tetrahydrofolate_C19H21N7O6 ⇌ ADP_C10H13N5O10P2 + Orthophosphate_HO4P + 10-Formyltetrahydrofolate_C20H21N7O7 | cytosol | 3.5.4.9 | peg.2435 | -
R_AICART: 10-Formyltetrahydrofolate:5'-phosphoribosyl-5-amino-4- | 10-Formyltetrahydrofolate_C20H21N7O7 + 1-(5'-Phosphoribosyl)-5-amino-4-imidazolecarboxamide_C9H14N4O8P ⇌ Tetrahydrofolate_C19H21N7O6 + 1-(5'-Phosphoribosyl)-5-formamido-4-imidazolecarboxamide_C10H14N4O9P | cytosol | 2.1.2.3 | peg.653 | -
R_IMPC: IMP 1,2-hydrolase (decyclizing) | H2O_H2O + IMP_C10H12N4O8P ⇌ 1-(5'-Phosphoribosyl)-5-formamido-4-imidazolecarboxamide_C10H14N4O9P | cytosol | 3.5.4.10 | peg.653 | -
R_MTMOHT: 5,10-Methylenetetrahydrofolate:3-methyl-2-oxobutanoate | H2O_H2O + 3-Methyl-2-oxobutanoic acid + 5,10-Methylenetetrahydrofolate_C20H21N7O6 ⇌ Tetrahydrofolate_C19H21N7O6 + 2-Dehydropantoate_C6H9O4 | cytosol | 2.1.2.11 | peg.2247 | -
DHPNTR_m: (R)-Pantoate:NADP+ 2-oxidoreductase | NADP+_C21H26N7O17P3 + (R)-Pantoate_C6H11O4 ⇌ NADPH_C21H27N7O17P3 + H+_H + 2-Dehydropantoate_C6H9O4 | cytosol | 1.1.1.169 | peg.1513 or peg.1446 | -
R_HACD1i: (S)-3-Hydroxybutanoyl-CoA:NAD+ oxidoreductase | NAD+_C21H26N7O14P2 + (S)-3-Hydroxybutanoyl-CoA_C25H39N7O18P3S ⇌ NADH_C21H27N7O14P2 + H+_H + Acetoacetyl-CoA_C25H37N7O18P3S | cytosol | 1.1.1.35 | peg.3289 | -
OCOAT1: Succinyl-CoA:3-oxo-acid CoA-transferase | Succinyl-CoA_C25H36N7O19P3S + Acetoacetate_C4H5O3 ⇌ Succinate_C4H4O4 + Acetoacetyl-CoA_C25H37N7O18P3S | cytosol | 2.8.3.5 | peg.3903 and peg.3904 | -
MHGS: (S)-3-Hydroxy-3-methylglutaryl-CoA acetoacetyl-CoA-lyase | H2O_H2O + Acetyl-CoA_C23H35N7O17P3S + Acetoacetyl-CoA_C25H37N7O18P3S → CoA_C21H33N7O16P3S + H+_H + (S)-3-Hydroxy-3-methylglutaryl-CoA_C27H40N7O20P3S | cytosol | 2.3.3.10 | peg.1717 | -
rxn05408: 2-methylpropionyl-CoA:[acyl-carrier-protein] transferase | 2-Methylpropanoyl-CoA_C25H39N7O17P3S + Acyl-carrier protein ⇌ CoA_C21H33N7O16P3S + isobutyryl-ACP | cytosol | 2.3.1.0 | peg.1592 | -
rxn05383: 3-methylbutanoyl-CoA:[acyl-carrier-protein] transferase | 3-Methylbutanoyl-CoA_C26H41N7O17P3S + Acyl-carrier protein ⇌ CoA_C21H33N7O16P3S + isovaleryl-ACP | cytosol | 2.3.1.0 | peg.1592 | -
FACOAL180: fatty-acid--CoA ligase (octadecanoate) | ATP_C10H13N5O13P3 + CoA_C21H33N7O16P3S + H+_H + Octadecanoic acid → Pyrophosphate_H2O7P2 + AMP_C10H13N5O7P + Stearoyl-CoA_C39H67N7O17P3S | cytosol | 6.2.1.3 | peg.1027 or peg.2859 or peg.1829 or peg.1036 or peg.1720 or peg.417 | -
rxn07585 | Lipoyl-AMP_C18H25N5O8PS2 + Apoprotein ⇌ AMP_C10H13N5O7P + H+_H + Protein N6-(lipoyl)lysine | cytosol | 2.7.7.63 | peg.2457 | -
R_GTPDPK_1: ATP:GTP 3'-pyrophosphotransferase | ATP_C10H13N5O13P3 + GTP_C10H13N5O14P3 ⇌ AMP_C10H13N5O7P + Guanosine_3'-diphosphate 5'-triphosphate_C10H13N5O20P5 | cytosol | 2.7.6.5 | peg.1161 or peg.2763 | -
ARGSS: L-Citrulline:L-aspartate ligase (AMP-forming) | ATP_C10H13N5O13P3 + L-Aspartate_C4H6NO4 + L-Citrulline_C6H13N3O3 ⇌ Pyrophosphate_H2O7P2 + AMP_C10H13N5O7P + N-(L-Arginino)succinate_C10H17N4O6 | cytosol | 6.3.4.5 | peg.2948 | -
TMDPK: ATP:thiamin pyrophosphotransferase | ATP_C10H13N5O13P3 + Thiamin_C12H17N4OS ⇌ AMP_C10H13N5O7P + Thiamin diphosphate | cytosol | 2.7.6.2 | peg.1582 | -
NTD7e: Adenosine 5'-monophosphate phosphohydrolase | H2O_H2O + AMP_C10H13N5O7P → Orthophosphate_HO4P + H+_H + Adenosine_C10H13N5O4 | cytosol | 3.1.3.5 | peg.784 or peg.733 | -